# Cardiolipin Biosynthesis CL(a-15:0/17:0/24:0/25:0) (SMP0665024)

Organism: Rattus norvegicus
Category: Metabolite Pathway / Metabolic
Propagated by homology from SMP0224512

## Description
Cardiolipin (CL) is an important component of the inner mitochondrial membrane where it constitutes about 20% of the total lipid composition. It is essential for the optimal function of numerous enzymes that are involved in mitochondrial energy metabolism (Wikipedia). Cardiolipin biosynthesis occurs mainly in the mitochondria, but there also exists an alternative synthesis route for CDP-diacylglycerol that takes place in the endoplasmic reticulum. This second route may supplement this pathway. All membrane-localized enzymes are coloured dark green in the image. First, dihydroxyacetone phosphate (or glycerone phosphate) from glycolysis is used by the cytosolic enzyme glycerol-3-phosphate dehydrogenase [NAD(+)] to synthesize sn-glycerol 3-phosphate. Second, the mitochondrial outer membrane enzyme glycerol-3-phosphate acyltransferase esterifies an acyl-group to the sn-1 position of sn-glycerol 3-phosphate to form 1-acyl-sn-glycerol 3-phosphate (lysophosphatidic acid or LPA). Third, the enzyme 1-acyl-sn-glycerol-3-phosphate acyltransferase converts LPA into phosphatidic acid (PA or 1,2-diacyl-sn-glycerol 3-phosphate) by esterifying an acyl-group to the sn-2 position of the glycerol backbone. PA is then transferred to the inner mitochondrial membrane to continue cardiolipin synthesis. Fourth, magnesium-dependent phosphatidate cytidylyltransferase catalyzes the conversion of PA into CDP-diacylglycerol. Fifth, CDP-diacylglycerol--glycerol-3-phosphate 3-phosphatidyltransferase synthesizes phosphatidylglycerophosphate (PGP). Sixth, phosphatidylglycerophosphatase and protein-tyrosine phosphatase dephosphorylates PGP to form phosphatidylglycerol (PG). Last, cardiolipin synthase catalyzes the synthesis of cardiolipin by transferring a phosphatidyl group from a second CDP-diacylglycerol to PG. It requires a divalent metal cation cofactor.

## References
PMID 15057822, PMID 22673903, PMID 15489334, PMID 15632090